AGORA 1.03 Alistipes finegoldii DSM 17242: Reactions with no subsystem
Organism: Alistipes finegoldii DSM 17242
6 reactions and 23 genes.

reaction | equation | compartment | EC | gene rule | PMID
ATP synthase (four protons for one ATP) | ADP [cytosol] + 4 proton [extracellular space] + hydrogenphosphate [cytosol] <-> ATP [cytosol] + Water [cytosol] + 3 proton [cytosol] | several | 3.6.3.14 | 679935.3.peg.411 and 679935.3.peg.412 and 679935.3.peg.413 and 679935.3.peg.414 and 679935.3.peg.415 and 679935.3.peg.416 and 679935.3.peg.417 | -
cytochrome oxidase bd (ubiquinol-8: 2 protons) | 2 proton [cytosol] + 0.5 O2 [cytosol] + Ubiquinol-8 [cytosol] -> Water [cytosol] + 2 proton [extracellular space] + Ubiquinone-8 [cytosol] | several | - | 679935.3.peg.1988 and 679935.3.peg.1989 | -
cytochrome oxidase bd (menaquinol-8: 2 protons) | 2 proton [cytosol] + Menaquinol 8 [cytosol] + 0.5 O2 [cytosol] -> Water [cytosol] + 2 proton [extracellular space] + Menaquinone 8 [cytosol] | several | - | 679935.3.peg.1988 and 679935.3.peg.1989 | -
biomass406 | 0.0030965 10-Formyltetrahydrofolate + 0.0030965 2-Demethylmenaquinone 8 + 0.0030965 5-Methyltetrahydrofolate + 0.0030965 acyl carrier protein + 0.025011 Peptidoglycan polymer (n subunits) + 0.0030965 Adenosylcobalamin + 0.42793 L-alanine + 0.0030965 S-Adenosyl-L-methionine + 0.2467 L-argininium(1+) + 0.20083 L-asparagine + 0.20083 L-aspartate(1-) + 40.1102 ATP + 0.0030965 calcium(2+) + 0.0030965 Chloride + 0.010648 cardiolipin (tetraoctadecanoyl, n-C18:0) + 0.010648 cardiolipin (14-methyl-hexadecanoyl, anteiso-C17) + 0.010648 cardiolipin (15-methyl-hexadecanoyl, iso-C17) + 0.0030965 Coenzyme A + 0.0030965 Co2+ + 0.025011 core oligosaccharide lipid A + 0.084104 CTP + 0.0030965 Cu2+ + 0.076146 L-cysteine + 0.01389 dATP + 0.018149 dCTP + 0.018149 dGTP + DNA replication + 0.01389 dTTP + 0.0030965 Flavin adenine dinucleotide oxidized + 0.0030965 Fe2+ + 0.0030965 Fe3+ + 0.21909 L-glutamine + 0.21909 L-glutamate(1-) + 0.50987 Glycine + 0.0030965 Reduced glutathione + 0.13541 GTP + 35.5403 Water + 0.079264 L-histidine + 0.2418 L-isoleucine + 0.0030965 potassium + 0.37539 L-leucine + 0.28544 L-lysinium(1+) + 0.1278 L-methionine + 0.0030965 magnesium + 0.0030965 Mn2+ + 0.0030965 Menaquinone 8 + 0.0030965 Nicotinamide adenine dinucleotide + 0.0030965 Nicotinamide adenine dinucleotide phosphate + 0.010648 phosphatidylethanolamine (dioctadecanoyl, n-C18:0) + 0.010648 Phosphatidylethanolamine (14-methyl-hexadecanoyl, anteiso-C17) + 0.010648 Phosphatidylethanolamine (15-methyl-hexadecanoyl, iso-C17) + 0.010648 Phosphatidylglycerol (dioctadecanoyl, n-C18:0) + 0.010648 Phosphatidylglycerol (14-methyl-hexadecanoyl, anteiso-C17) + 0.010648 Phosphatidylglycerol (15-methyl-hexadecanoyl, iso-C17) + 0.15452 L-phenylalanine + 0.0030965 Protoheme + 0.18435 L-proline + Protein biosynthesis + 0.0030965 Putrescine + 0.0030965 Pyridoxal 5-phosphate + 0.0030965 Ubiquinone-8 + 0.0030965 Riboflavin + RNA transcription + 0.17946 L-serine + 0.0030965 Siroheme + 0.0030965 sulfate + 0.0030965 Spermidine + 0.0030965 5,6,7,8-Tetrahydrofolate + 0.0030965 Thiamine diphosphate + 0.21107 L-threonine + 0.047202 L-tryptophan + 0.12068 L-tyrosine + 0.025011 Undecaprenyl diphosphate + 0.090832 UTP + 0.35223 L-valine + 0.0030965 Zinc -> 0.025011 Peptidoglycan polymer (n-1 subunits) + 40 ADP + 0.0030965 apoprotein + Produced biomass + 0.0030965 Cobinamide + 0.0030965 5,6-Dimethylbenzimidazole + 40 proton + 39.9969 hydrogenphosphate + 0.4846 Diphosphate | cytosol | - | - | -
hydrogenase (ubiquinone-8: 2 protons) | Hydrogen [cytosol] + 2 proton [cytosol] + Ubiquinone-8 [cytosol] -> 2 proton [extracellular space] + Ubiquinol-8 [cytosol] | several | - | unknown genes and g.27343.CDS.3 and unknown genes and g.27343.CDS.560 and unknown gene and g.27343.CDS.2452 and g.27343.CDS.387 | -
NADH dehydrogenase (ubiquinone-8 & 3.5 protons) | 4.5 proton [cytosol] + Nicotinamide adenine dinucleotide - reduced [cytosol] + Ubiquinone-8 [cytosol] -> 3.5 proton [extracellular space] + Nicotinamide adenine dinucleotide [cytosol] + Ubiquinol-8 [cytosol] | several | 1.6.5.3 | g.27343.CDS.265 and g.27343.CDS.825 and g.27343.CDS.179 and g.27343.CDS.430 and g.27343.CDS.689 and g.27343.CDS.912 and g.27343.CDS.632 and g.27343.CDS.794 and unknown gene and g.27343.CDS.64 and unknown genes and g.27343.CDS.912 and g.27343.CDS.524 | -